Pathway: RNA degradation - Listeria monocytogenes 10403S (serotype 1/2a)
KEGG pathway lmt03018
Organism: Listeria monocytogenes 10403S (serotype 1/2a) (Prokaryotes > Bacteria > Bacilli > Listeria)
Genes are placed on KEGG's reference pathway by orthology. The organism may not use every step.
Class: Genetic Information Processing > Folding, sorting and degradation

The correct processing, quality control and turnover of cellular RNA molecules are critical to many aspects in the expression of genetic information. In eukaryotes, two major pathways of mRNA decay exist and both pathways are initiated by poly(A) shortening of the mRNA. In the 5' to 3' pathway, this is followed by decapping which then permits the 5' to 3' exonucleolytic degradation of transcripts. In the 3' to 5' pathway, the exosome, a large multisubunit complex, plays a key role. The exosome exists in archaeal cells, too. In bacteria, endoribonuclease E, a key enzyme involved in RNA decay and processing, organizes a protein complex called degradosome. RNase E or R interacts with the phosphate-dependent exoribonuclease polynucleotide phosphorylase, DEAD-box helicases, and additional factors in the RNA-degrading complex.

## Genes
- LMRG_01793: phosphopyruvate hydratase [K01689; EC 4.2.1.11]
- LMRG_00781: polyribonucleotide nucleotidyltransferase [K00962; EC 2.7.7.8]
- LMRG_01799: ribonuclease R [K12573; EC 3.1.13.1]
- LMRG_02289: ATP-dependent RNA helicase DeaD [K05592; EC 5.6.2.7]
- LMRG_00692: ATP-dependent RNA helicase dbpA [K05592; EC 5.6.2.7]
- LMRG_01089: hypothetical protein [K03654; EC 5.6.2.4]
- LMRG_01939: ATP-dependent DNA helicase RecQ [K03654; EC 5.6.2.4]
- LMRG_01696: transcription termination factor Rho [K03628]
- LMRG_00851: hypothetical protein [K18682; EC 3.1.-.-]
- LMRG_00886: hypothetical protein [K12574; EC 3.1.-.-]
- LMRG_02127: hypothetical protein [K12574; EC 3.1.-.-]
- LMRG_01396: 6-phosphofructokinase [K00850; EC 2.7.1.11]
- LMRG_00926: chaperone DnaK [K04043]
- LMRG_01218: chaperonin GroL [K04077; EC 5.6.1.7]
- LMRG_00745: host factor-I protein [K03666]
